phenyl adenosylcobamide biosynthesis from adenosylcobinamide-GDP in Roseicyclus elongatus
Subsystem of Roseibacterium-elongatum (paromita98/RECONSTRUCTION-OF-GENOME-SCALE-METABOLIC-MODEL), a genome-scale metabolic model of Roseicyclus elongatus. It holds 4 reactions.

1. alpha-ribazole 5-phosphate phosphatase, EC 3.1.3.73
   H2O + alpha-Ribazole 5'-phosphate -> Phosphate + alpha-Ribazole  (cytosol)
   KEGG R04594; MetaNetX MNXR104116

2. Adenosylcobalamin 5'-phosphate synthase, EC 2.7.8.26
   alpha-Ribazole + Adenosylcobinamide-GDP <-> H+ + GMP + Calomide  (cytosol)
   KEGG R05223; MetaNetX MNXR95469

3. adenosylcobinamide-GDP ribazoletransferase, EC 2.7.8.26
   Adenosylcobinamide-GDP + N1-(5-Phospho-alpha-D-ribosyl)-5-hydroxybenzimidazole -> H+ + GMP + Coalpha-[alpha-(5-hydroxybenzimidazolyl)]-Cobeta-adenosylcobamide 5'-phosphate  (cytosol)

4. adenosylcobalamin/?-ribazole phosphatase, EC 3.1.3.73
   H2O + Coalpha-[alpha-(5-hydroxybenzimidazolyl)]-Cobeta-adenosylcobamide 5'-phosphate -> Phosphate + Coalpha-[alpha-(5-hydroxybenzimidazolyl)]-Cobeta-adenosylcobamide  (cytosol)